NAD Salvage (SMP0402063)

Organism: Methylococcus capsulatus
Category: Metabolite Pathway / Metabolic
Propagated by homology from SMP0000850

Description:
NAD molecules have a relatively short half-life. NAD can be degraded by enzymes, and the degraded NAD molecule can be recouped by NAD salvage cycles. NAD salvage cycles can be used for recycling degraded NAD products such as nicotinamide and nicotinamide D-ribonucleotide. NAD salvage cycles can also be used for absorption of exogenous NAD+. NAD reacts spontaneously with water resulting in the release of hydrogen ion, AMP and beta-nicotinamide D-ribonucleotide. This enzyme can either interact spontaneously with water resulting in the release of D-ribofuranose 5-phosphate, hydrogen ion and Nacinamide. On the other hand beta-nicotinamide D-ribonucleotide can also react with water through NMN amidohydrolase resulting in ammonium, and Nicotinate beta-D-ribonucleotide. Also it can interact with water spontaneously resulting in the release of phosphate resulting in a Nicotinamide riboside. Niacinamide interacts with water through a nicotinamidase resulting in a release of ammonium and nicotinic acid. Nicotinic acid interacts with water and phosphoribosyl pyrophosphate through an ATP driven nicotinate phosphoribosyltransferase resulting in the release of ADP, pyrophosphate and phosphate and nicotinate beta-D-ribonucleotide. Nicotinamide riboside interacts with an ATP driven NadR DNA-binding transcriptional repressor and NMN adenylyltransferase (Escherichia coli) resulting in a ADP, hydrogen ion and beta-nicotinamide D-ribonucleotide. The latter interacts with ATP and hydrogen ions through NadR DNA-binding transcriptional repressor and NMN adenylyltransferase resulting in pyrophosphate and NAD. Nicotinate beta-D-ribonucleotide is adenylated through the interaction with ATP and a hydrogen ion through a nicotinate-mononucleotide adenylyltransferase resulting in pyrophosphate and Nicotinic acid adenine dinucleotide. Nicotinic acid adenine dinucleotide interacts with L-glutamine and water through an ATP driven NAD synthease, NH3-dependent resulting in AMP, pyrophosphate, hydrogen ion, L-glutamic acid and NAD.